One subsystem of SRR9221952.asm1 (Gibbons-Lab/2021_microbiome_course_data), a genome-scale metabolic model of an organism or community that the file does not name: 13 reactions and 15 genes.
The model file names no subsystems; reactions are grouped by the subsystem or pathway that their identifiers have in BiGG, VMH, KEGG or MetaCyc, so a group may be only a fragment of its pathway.

1. FRD, EC 1.3.5.1
   FADH2 + Fumarate => FAD + Succinate  (cytosol)
   Genes: k141_1314_1

2. Succinyl-CoA synthetase (ADP-forming), EC 6.2.1.5
   ATP + CoA + Succinate <=> ADP + Phosphate + Succinyl-CoA  (cytosol)
   Genes: k141_630_1 and k141_630_2

3. Fumarate reductase
   Fumarate + Menaquinol 8 => Menaquinone 8 + Succinate  (cytosol)
   Genes: k141_1314_1

4. Fumarate reductase, EC 1.3.99.1
   2-Demethylmenaquinol 8 + Fumarate => 2-Demethylmenaquinone 8 + Succinate  (cytosol)
   Genes: k141_1314_1

5. Fumarase, EC 4.2.1.2
   Fumarate + H2O <=> L-Malate  (cytosol)
   Genes: k141_1316_78 or k141_271_1 or k141_622_1 or (k141_1316_77 and k141_1316_78)

6. Malate dehydrogenase, EC 1.1.1.299, 1.1.1.37
   L-Malate + NAD+ <=> H+ + NADH + Oxaloacetate  (cytosol)
   Genes: k141_1202_40 or k141_1202_79 or k141_99_56

7. Citrate synthase, EC 2.3.3.1, 2.3.3.16, 2.3.3.3
   Acetyl-CoA + H2O + Oxaloacetate => Citrate + CoA + H+  (cytosol)
   Genes: k141_393_15

8. Aconitate hydratase, EC 4.2.1.3
   Citrate <=> Isocitrate  (cytosol)
   Genes: k141_393_14

9. Aconitase (half-reaction B, Isocitrate hydro-lyase), EC 4.2.1.3
   Cis-Aconitate + H2O <=> Isocitrate  (cytosol)
   Genes: k141_393_14

10. Isocitrate dehydrogenase (NADP), EC 1.1.1.42
   Isocitrate + NADP+ <=> 2-Oxoglutarate + CO2 + NADPH  (cytosol)
   Genes: k141_393_13

11. 2-Oxogluterate dehydrogenase, EC 1.2.1.52, 1.2.4.2, 1.8.1.4, 2.3.1.61
   2-Oxoglutarate + CoA + NAD+ => CO2 + NADH + Succinyl-CoA  (cytosol)
   Genes: k141_1368_174

12. Aconitase (half-reaction A, Citrate hydro-lyase), EC 4.2.1.3
   Citrate <=> Cis-Aconitate + H2O  (cytosol)
   Genes: k141_393_14

13. Succinate dehydrogenase, EC 1.3.5.1
   FADH2 + Fumarate => FAD + Succinate  (cytosol)
   Genes: k141_1314_1 or k141_962_15

Genes: k141_393_14, k141_1368_174, k141_393_15, k141_1314_1, k141_1316_78, k141_271_1, k141_622_1, k141_1316_77, k141_393_13, k141_1202_40, k141_1202_79, k141_99_56, k141_962_15, k141_630_1, k141_630_2

Subsystem: Citric Acid Cycle